A KEGG organism pathway
Organism: Bacillus subtilis subsp. subtilis JH642 (Prokaryotes > Bacteria > Bacilli > Bacillus)
Genes are placed on KEGG's reference pathway by orthology. The organism may not use every step.

## Reaction sequence 1
(1) beta-D-Glucose 6-phosphate => D-Glucono-1,5-lactone 6-phosphate. beta-D-Glucose 6-phosphate + NADP+ <=> D-Glucono-1,5-lactone 6-phosphate + NADPH + H+ (R02736, EC 1.1.1.363, 1.1.1.49). Catalysed by glucose-6-phosphate 1-dehydrogenase: zwf (BSUA_02558). Alternatively: beta-D-Glucose 6-phosphate + NAD+ <=> D-Glucono-1,5-lactone 6-phosphate + NADH + H+ (R10907, EC 1.1.1.363). Catalysed by glucose-6-phosphate 1-dehydrogenase: zwf.
(2) D-Glucono-1,5-lactone 6-phosphate => 6-Phospho-D-gluconate. D-Glucono-1,5-lactone 6-phosphate + H2O <=> 6-Phospho-D-gluconate (R02035, EC 3.1.1.31). Catalysed by 6-phosphogluconolactonase: ykgB (BSUA_01418).
(3) 6-Phospho-D-gluconate => D-Ribulose 5-phosphate. 6-Phospho-D-gluconate + NADP+ <=> D-Ribulose 5-phosphate + CO2 + NADPH + H+ (R01528, EC 1.1.1.44). Catalysed by 6-phosphogluconate dehydrogenase: gndA (BSUA_02559), yqeC (BSUA_02751), gntZ (BSUA_04251). Alternatively: 6-Phospho-D-gluconate + NAD+ <=> D-Ribulose 5-phosphate + CO2 + NADH + H+ (R10221, EC 1.1.1.343). Catalysed by 6-phosphogluconate dehydrogenase: gndA, yqeC, gntZ.
(4) D-Ribulose 5-phosphate <=> D-Xylulose 5-phosphate (R01529, EC 5.1.3.1). Catalysed by ribulose-phosphate 3-epimerase: rpe (BSUA_01710).
(5) From the product of step 3: D-Ribulose 5-phosphate <=> D-Ribose 5-phosphate. D-Ribose 5-phosphate <=> D-Ribulose 5-phosphate (R01056, EC 5.3.1.6). Catalysed by ribose 5-phosphate isomerase B: ywlF (BSUA_03927).
(6) D-Ribose 5-phosphate + D-Xylulose 5-phosphate <=> Sedoheptulose 7-phosphate + D-Glyceraldehyde 3-phosphate. Sedoheptulose 7-phosphate + D-Glyceraldehyde 3-phosphate <=> D-Ribose 5-phosphate + D-Xylulose 5-phosphate (R01641, EC 2.2.1.1). Catalysed by transketolase: tkt (BSUA_01925).
(7) Sedoheptulose 7-phosphate + D-Glyceraldehyde 3-phosphate <=> D-Erythrose 4-phosphate + D-Fructose 6-phosphate (R08575, EC 2.2.1.2). Catalysed by transaldolase: tal (BSUA_03946).
(8) D-Erythrose 4-phosphate + D-Xylulose 5-phosphate <=> D-Fructose 6-phosphate + D-Glyceraldehyde 3-phosphate. D-Fructose 6-phosphate + D-Glyceraldehyde 3-phosphate <=> D-Erythrose 4-phosphate + D-Xylulose 5-phosphate (R01067, EC 2.2.1.1). Catalysed by transketolase: tkt.
(9) D-Fructose 6-phosphate <=> alpha-D-Glucose 6-phosphate. alpha-D-Glucose 6-phosphate <=> D-Fructose 6-phosphate (R13199, EC 5.3.1.9). Catalysed by glucose-6-phosphate isomerase: pgi (BSUA_03353).
(10) alpha-D-Glucose 6-phosphate <=> beta-D-Glucose 6-phosphate (R02739, EC 5.3.1.9). Catalysed by glucose-6-phosphate isomerase: pgi.

## Reaction sequence 2
(1) D-Ribulose 5-phosphate + Formaldehyde <=> D-arabino-Hex-3-ulose 6-phosphate (R05338, EC 4.1.2.43). Catalysed by 3-hexulose-6-phosphate synthase: hxlA (BSUA_00396).
(2) D-arabino-Hex-3-ulose 6-phosphate <=> D-Fructose 6-phosphate (R05339, EC 5.3.1.27). Catalysed by 6-phospho-3-hexuloisomerase: hxlB (BSUA_00395).
(3) D-Fructose 6-phosphate => D-Fructose 1,6-bisphosphate. ATP + D-Fructose 6-phosphate <=> ADP + D-Fructose 1,6-bisphosphate (R00756, EC 2.7.1.11). Catalysed by 6-phosphofructokinase 1: pfkA (BSUA_03107).
(4) D-Fructose 1,6-bisphosphate <=> D-Glyceraldehyde 3-phosphate. D-Fructose 1,6-bisphosphate <=> Glycerone phosphate + D-Glyceraldehyde 3-phosphate (R01068, EC 4.1.2.13). Catalysed by fructose-bisphosphate aldolase, class II: fbaA (BSUA_03947).

## Further reactions
  2-Dehydro-3-deoxy-6-phospho-D-gluconate <=> D-Glyceraldehyde 3-phosphate + Pyruvate (R05605, EC 4.1.2.14). Catalysed by 2-dehydro-3-deoxyphosphogluconate aldolase / (4S)-4-hydroxy-2-oxoglutarate aldolase: kdgA (BSUA_02376).
  D-Ribose 5-phosphate <=> 5-Phospho-alpha-D-ribose 1-diphosphate. ATP + D-Ribose 5-phosphate <=> AMP + 5-Phospho-alpha-D-ribose 1-diphosphate (R01049, EC 2.7.6.1). Catalysed by ribose-phosphate pyrophosphokinase: prs (BSUA_00062).
  2-Dehydro-3-deoxy-D-gluconate => 2-Dehydro-3-deoxy-6-phospho-D-gluconate. ATP + 2-Dehydro-3-deoxy-D-gluconate <=> ADP + 2-Dehydro-3-deoxy-6-phospho-D-gluconate (R01541, EC 2.7.1.45). Catalysed by 2-dehydro-3-deoxygluconokinase: kdgK (BSUA_02377).
  D-Fructose 1,6-bisphosphate => D-Fructose 6-phosphate. D-Fructose 1,6-bisphosphate + H2O <=> D-Fructose 6-phosphate + Orthophosphate (R00762, EC 3.1.3.11). Catalysed by fructose-1,6-bisphosphatase II: glpX (BSUA_03944); fructose-1,6-bisphosphatase III: fbp (BSUA_04264).
  alpha-D-Glucose 6-phosphate <=> beta-D-Fructose 6-phosphate (R02740, EC 5.3.1.9). Catalysed by glucose-6-phosphate isomerase: pgi.
  D-Gluconic acid => 6-Phospho-D-gluconate. ATP + D-Gluconic acid <=> ADP + 6-Phospho-D-gluconate (R01737, EC 2.7.1.12). Catalysed by gluconokinase: gntK (BSUA_04249).
  D-Gluconic acid <=> 2-Keto-D-gluconic acid. D-Gluconic acid + NADP+ <=> 2-Keto-D-gluconic acid + NADPH + H+ (R01739, EC 1.1.1.215). Catalysed by glyoxylate/hydroxypyruvate/2-ketogluconate reductase: yvcT (BSUA_03697).
  D-Ribose <=> D-Ribose 5-phosphate. ATP + D-Ribose <=> ADP + D-Ribose 5-phosphate (R01051, EC 2.7.1.15). Catalysed by ribokinase: rbsK (BSUA_03825).
  alpha-D-Ribose 1-phosphate <=> D-Ribose 5-phosphate (R01057, EC 5.4.2.2, 5.4.2.7). Catalysed by phosphoglucomutase: pgcA (BSUA_01026); phosphopentomutase: drm (BSUA_02521).
  beta-D-Glucose <=> D-Glucono-1,5-lactone. beta-D-Glucose + NAD+ <=> D-Glucono-1,5-lactone + NADH + H+ (R01520, EC 1.1.1.47). Catalysed by glucose 1-dehydrogenase: ycdF (BSUA_00332), gdh (BSUA_00444).
  beta-D-Glucose <=> D-Glucono-1,5-lactone. beta-D-Glucose + NADP+ <=> D-Glucono-1,5-lactone + NADPH + H+ (R01521, EC 1.1.1.47). Catalysed by glucose 1-dehydrogenase: ycdF, gdh.
  2-Deoxy-D-ribose 1-phosphate <=> 2-Deoxy-D-ribose 5-phosphate (R02749, EC 5.4.2.7). Catalysed by phosphopentomutase: drm.
  2-Deoxy-D-ribose 5-phosphate <=> D-Glyceraldehyde 3-phosphate. 2-Deoxy-D-ribose 5-phosphate <=> D-Glyceraldehyde 3-phosphate + Acetaldehyde (R01066, EC 4.1.2.4). Catalysed by deoxyribose-phosphate aldolase: deoC (BSUA_04184).
  Deoxyribose <=> 2-Deoxy-D-ribose 5-phosphate. 2-Deoxy-D-ribose 5-phosphate + ADP <=> Deoxyribose + ATP (R02750, EC 2.7.1.15). Catalysed by ribokinase: rbsK.

The pathway described above: Pentose phosphate pathway - Bacillus subtilis subsp. subtilis JH642
KEGG pathway bsul00030
Class: Metabolism > Carbohydrate metabolism

## Modules complete in this genome
  Formaldehyde assimilation, ribulose monophosphate pathway (M00345)
  Pentose phosphate pathway (Pentose phosphate cycle) (M00004)
  PRPP biosynthesis, ribose-5P => PRPP (M00005)
  Pentose phosphate pathway, oxidative phase, glucose-6P => ribulose-5P (M00006)
  Pentose phosphate pathway, non-oxidative phase, fructose-6P => ribose-5P (M00007)
  Galacturonate degradation, bacteria, galacturonate => pyruvate + glyceraldehyde-3P (M00631)
